One subsystem of NT5072 (franciscozorrilla/melanie_screen_GEMs), a genome-scale metabolic model of an organism or community that the file does not name: 11 reactions and 5 genes.
The model file names no subsystems; reactions are grouped by the subsystem or pathway that their identifiers have in BiGG, VMH, KEGG or MetaCyc, so a group may be only a fragment of its pathway.

- L-Arabinose + H+ + Nicotinamide adenine dinucleotide phosphate - reduced ⇌ Nicotinamide adenine dinucleotide phosphate + L Arabinitol in the cytosol. Arabinose reductase (EC 1.1.1.2, 1.1.1.21), encoded by NZ_JVGP01000036_1_41.
- H2O + Cellobiose → 2 D-Glucose in the extracellular space. Beta glucosidase  cellobiose (EC 3.2.1.21, 3.2.1.74), encoded by NZ_JVGP01000008_1_41.
- H2O + Alpha Methyl D glucoside → D-Glucose + Methanol in the extracellular space. Beta glucosidase  methyl alpha D glucoside (EC 3.2.1.21), encoded by NZ_JVGP01000008_1_41.
- H2O + Beta Methylglucoside → D-Glucose + Methanol in the extracellular space. Beta glucosidase (EC 3.2.1.21), encoded by NZ_JVGP01000008_1_41.
- H2O + Formamide → Formate + Ammonium in the cytosol. FORAMD (EC 3.5.1.49), no gene assigned.
- 2 Glyoxylate + H+ → CO2 + 2 Hydroxy 3 oxopropanoate in the cytosol. Glyoxalate carboligase (EC 4.1.1.47), encoded by NZ_JVGP01000008_1_39.
- (R)-Glycerate + Nicotinamide adenine dinucleotide ⇌ H+ + Nicotinamide adenine dinucleotide - reduced + 2 Hydroxy 3 oxopropanoate in the cytosol. 2 hydroxy 3 oxopropionate reductase  NAD (EC 1.1.1, 1.1.1.60), no gene assigned.
- ATP + 2-Inosose → ADP + Dihydroxyacetone phosphate + 2 H+ + Malonate semialdehyde in the cytosol. Inositol catabolic reactions  lumped, encoded by NZ_JVGP01000007_1_2.
- 2-Methylcitrate ⇌ Methylisocitrate in the cytosol. Methyl cis aconitase, no gene assigned.
- 2 H2O + Dextrin → 2 D-Glucose in the cytosol. Maltodextrin glucosidase  dextrin, encoded by NZ_JVGP01000014_1_23.
- H2O + Salicin 6-phosphate → D-Glucose 6-phosphate + 2 Hydroxymethyl phenol in the cytosol. Salicin 6 phosphate glucohydrolase (EC 3.2.1.86), no gene assigned.

Subsystem: Carbohydrates and related molecules